One subsystem of filtered-Reactions.tbl (DriesClose/Validation-PaRMMoSaHN), a genome-scale metabolic model of an organism or community that the file does not name: 20 reactions and 12 genes.

1. D-Ribose 1,5-phosphomutase, EC 5.4.2.7, 2.7.5.6
   Ribose 1-phosphate <-> ribose-5-phosphate  (cytosol)
   Genes: EGBHEG_16090 or EGBHEG_23970

2. ATP:beta-D-glucose 6-phosphotransferase, EC 2.7.1.1, 2.7.1.2
   beta-D-Glucose + ATP -> H+ + ADP + beta-D-Glucose 6-phosphate  (cytosol)
   Genes: EGBHEG_06615

3. alpha-D-Glucose 6-phosphate ketol-isomerase, EC 5.3.1.9
   D-glucose-6-phosphate <-> beta-D-Glucose 6-phosphate  (cytosol)
   Genes: EGBHEG_08375 or EGBHEG_23370

4. beta-D-Glucose 6-phosphate ketol-isomerase, EC 5.3.1.9
   beta-D-Glucose 6-phosphate <-> D-fructose-6-phosphate  (cytosol)
   Genes: EGBHEG_08375 or EGBHEG_23370

5. D-glucose-6-phosphate aldose-ketose-isomerase, EC 5.3.1.9
   D-glucose-6-phosphate <-> D-fructose-6-phosphate  (cytosol)
   Genes: EGBHEG_08375 or EGBHEG_23370

6. alpha-D-glucose 1,6-phosphomutase, EC 5.4.2.2, 2.7.5.1
   Glucose-1-phosphate <-> beta-D-Glucose 6-phosphate  (cytosol)
   Genes: EGBHEG_23970

7. alpha-D-Hexose 1-phosphate 1,6-phosphomutase, EC 5.4.2.2, 2.7.5.1
   alpha-D-Hexose 1-phosphate <-> alpha-D-Hexose 6-phosphate  (cytosol)
   Genes: EGBHEG_23970

8. 1,4-alpha-D-Glucan:orthophosphate alpha-D-glucosyltransferase, EC 2.4.1.1
   Phosphate + Starch -> Glucose-1-phosphate + Amylose  (cytosol)
   Genes: EGBHEG_17875 or EGBHEG_22350 or EGBHEG_23735

9. UTP:alpha-D-glucose-1-phosphate uridylyltransferase, EC 2.7.7.64, 2.7.7.9
   UTP + Glucose-1-phosphate <-> PPi + UDP-glucose  (cytosol)
   Genes: EGBHEG_08060 or EGBHEG_22175

10. alpha-D-Glucose 1-phosphate 1,6-phosphomutase, EC 5.4.2.2, 2.7.5.1
   Glucose-1-phosphate <-> D-glucose-6-phosphate  (cytosol)
   Genes: EGBHEG_23970

11. glycogen phosphorylase, EC 2.4.1.1
   Phosphate + branching glycogen <-> Glucose-1-phosphate + glycogen(n-1)branch  (cytosol)
   Genes: EGBHEG_17875 or EGBHEG_22350 or EGBHEG_23735

12. Amylomaltase (maltotriose), EC 2.4.1.25, 2.4.1.3
   Maltose + Amylotriose <-> D-Glucose + Maltotetraose  (cytosol)
   Genes: EGBHEG_17870 or EGBHEG_23735 or EGBHEG_23905

13. ATP:D-glucose 6-phosphotransferase, EC 2.7.1.1, 2.7.1.2
   ATP + D-Glucose -> H+ + ADP + D-glucose-6-phosphate  (cytosol)
   Genes: EGBHEG_06615

14. Amylomaltase (maltotetraose), EC 2.4.1.25, 2.4.1.3
   Maltose + Maltotetraose <-> D-Glucose + Maltopentaose  (cytosol)
   Genes: EGBHEG_17870 or EGBHEG_23735 or EGBHEG_23905

15. Amylomaltase (maltopentaose), EC 2.4.1.25, 2.4.1.3
   Maltose + Maltopentaose <-> D-Glucose + Maltohexaose  (cytosol)
   Genes: EGBHEG_17870 or EGBHEG_23735 or EGBHEG_23905

16. Amylomaltase (maltohexaose), EC 2.4.1.25, 2.4.1.3
   Maltose + Maltohexaose <-> D-Glucose + Maltoheptaose  (cytosol)
   Genes: EGBHEG_17870 or EGBHEG_23735 or EGBHEG_23905

17. D-Ribose 1,5-phosphomutase, EC 5.4.2.7, 2.7.5.6
   Ribose 1-phosphate <-> alpha-D-Ribose 5-phosphate  (cytosol)
   Genes: EGBHEG_16090 or EGBHEG_23970

18. ATP:alpha-D-glucose 6-phosphotransferase, EC 2.7.1.1, 2.7.1.2
   ATP + ALPHA-D-GLUCOSE -> H+ + ADP + 6-O-phosphonato-alpha-D-glucopyranose  (cytosol)
   Genes: EGBHEG_06615

19. alpha-D-Glucose 6-phosphate ketol-isomerase, EC 5.3.1.9
   6-O-phosphonato-alpha-D-glucopyranose <-> 6-O-phosphonato-beta-D-fructofuranose  (cytosol)
   Genes: EGBHEG_08375 or EGBHEG_23370

20. R06185, EC 2.4.1.1
   Phosphate + Dextrin -> Glucose-1-phosphate + Amylose  (cytosol)
   Genes: EGBHEG_17875 or EGBHEG_22350 or EGBHEG_23735

Subsystem: sucrose biosynthesis II